Pathway: Integrated stress response (ISR) signaling pathway - Wolbachia endosymbiont of Brugia pahangi
KEGG pathway web04156
Organism: Wolbachia endosymbiont of Brugia pahangi (Prokaryotes > Bacteria > Alphaproteobacteria > Wolbachia)
Projected from a reference pathway through KEGG orthologs, so not all of it need apply to this organism.
Class: Cellular Processes > Cell growth and death

## Genes
  WBP_0665: hsp90 family protein [K04079]
  WBP_0090: tRNA-Met [K14230]
  WBP_0211: tRNA-Met [K14230]
  WBP_0706: tRNA-Met [K14230]
  dnaK (WBP_0220): chaperone protein DnaK [K04043]
  groL (WBP_0417): chaperonin GroL [K04077; EC 5.6.1.7]
